AGORA2 Streptococcus agalactiae STIR CD 14: Vitamin B2 metabolism
Organism: Streptococcus agalactiae STIR CD 14
13 reactions and 15 genes.

1. 3,4-Dihydroxy-2-butanone-4-phosphate synthase, EC 4.1.99.12
   D-ribulose 5-phosphate(2-) => 3,4-dihydroxy-2-butanone 4-phosphate + Formate + H+  (cytosol)
   Genes: 1154848.3.1137_6.peg
   MetaNetX MNXR26412

2. riboflavin synthase, EC 2.5.1.9
   4-(1-D-Ribitylamino)-5-aminouracil + 3,4-dihydroxy-2-butanone 4-phosphate => 6,7-Dimethyl-8-(1-D-ribityl)lumazine + 2 H2O + phosphate  (cytosol)
   Genes: 1154848.3.1136_8.peg
   MetaNetX MNXR82301

3. riboflavin synthase, EC 2.5.1.9
   2 6,7-Dimethyl-8-(1-D-ribityl)lumazine => 4-(1-D-Ribitylamino)-5-aminouracil + Riboflavin  (cytosol)
   Genes: 1154848.3.1138_10.peg
   MetaNetX MNXR84099

4. Riboflavin Kinase, EC 2.7.1.26
   ATP + Riboflavin => ADP + FMN + H+  (cytosol)
   Genes: 1154848.3.68_19_17.peg
   KEGG R00549; MetaNetX MNXR103429

5. FMN Adenylyltransferase, EC 2.7.7.2
   ATP + FMN + H+ => FAD + Diphosphate  (cytosol)
   Genes: 1154848.3.68_19_17.peg
   Rhea 17240; KEGG R00161; MetaNetX MNXR95501

6. FMN reductase, EC 1.5.1.29
   FMN + H+ + NADH => Reduced FMN + NAD+  (cytosol)
   Genes: WP_000766632.1 or WP_000673642.1
   MetaNetX MNXR69003

7. diaminohydroxyphosphoribosylaminopryrimidine deaminase (25drapp), EC 3.5.4.26
   2,5-Diamino-6-(ribosylamino)-4-(3H)-pyrimidinone 5-phosphate + H2O + H+ => 5-Amino-6-(5-phosphoribosylamino)uracil + Ammonium  (cytosol)
   Genes: 1154848.3.1139_2_5.peg

8. 5-amino-6-(5-phosphoribosylamino)uracil reductase, EC 1.1.1.193
   5-Amino-6-(5-phosphoribosylamino)uracil + H+ + NADPH => 5-Amino-6-(5-phosphoribitylamino)uracil + NADP+  (cytosol)
   Genes: 1154848.3.1139_2_5.peg
   MetaNetX MNXR745

9. pyrimidine phosphatase, EC 3.1.3.-
   5-Amino-6-(5-phosphoribitylamino)uracil + H2O => 4-(1-D-Ribitylamino)-5-aminouracil + phosphate  (cytosol)
   MetaNetX MNXR4352

10. GTP cyclohydrolase II, EC 3.5.4.25
   GTP + 3 H2O => 2,5-Diamino-6-hydroxy-4-(5-phosphoribosylamino)-pyrimidine + Formate + 2 H+ + Diphosphate  (cytosol)
   Genes: 1154848.3.1137_6.peg
   MetaNetX MNXR2835

11. diaminohydroxyphosphoribosylaminopyrimidine deaminase, EC 3.5.4.26
   2,5-Diamino-6-hydroxy-4-(5-phosphoribosylamino)-pyrimidine + H2O + H+ => 5-Amino-6-(5-phosphoribosylamino)uracil + Ammonium  (cytosol)
   Genes: SAG0124_RS115530 and SAG0124_RS115530
   MetaNetX MNXR82287

12. GTP diphosphokinase, EC 2.7.6.5
   ATP + GTP => AMP + Guanosine 3-diphosphate 5-triphosphate + H+  (cytosol)
   Genes: SAG0124_RS117475 or (SAG0124_RS114875 or WP_000061344.1 or QOR44_RS09180 [WP_000237872.1] or SAG0124_RS120335 or WP_000449636.1)
   MetaNetX MNXR69192

13. 5-Nucleotidase (dTMP), EC 3.1.3.35, 3.1.3.5, 3.1.3.89
   H2O + NMN => phosphate + N-Ribosylnicotinamide  (cytosol)
   Genes: SAG0124_RS114895
   MetaNetX MNXR15016